A KEGG organism pathway
Organism: Hevea brasiliensis (rubber tree) (Eukaryotes > Plants > Eudicots > Spurge family) (part 2 of 2)
Projected from a reference pathway through KEGG orthologs, so not all of it need apply to this organism.

Reaction sequence 13:
Step 4: ADP => ATP. ATP + NDP <=> ADP + Nucleoside triphosphate (R00331, EC 2.7.4.6). Catalysed by nucleoside-diphosphate kinase: 110635843, 110637075, 110640088, 110663204, 110663947, 110665288.

Reaction sequence 14:
Step 1: Octanoyl-[acp] => [Lipoyl-carrier protein E2]-N6-octanoyl-L-lysine. Octanoyl-[acp] + Lipoyl-carrier protein E2 <=> [Lipoyl-carrier protein E2]-N6-octanoyl-L-lysine + Acyl-carrier protein (R12427, EC 2.3.1.181). Catalysed by lipoyl(octanoyl) transferase: 110653924, 110671175.
Step 2: [Lipoyl-carrier protein E2]-N6-octanoyl-L-lysine => Enzyme N6-(dihydrolipoyl)lysine. [Lipoyl-carrier protein E2]-N6-octanoyl-L-lysine + [Fe-S] cluster scaffold protein carrying a [4Fe-4S]2+ cluster + 2 S-Adenosyl-L-methionine + 2 Reduced [2Fe-2S] ferredoxin + 8 H+ <=> Enzyme N6-(dihydrolipoyl)lysine + [Fe-S] cluster scaffold protein + 2 Hydrogen sulfide + 4 Fe2+ + 2 L-Methionine + 2 5'-Deoxyadenosine + 2 Oxidized [2Fe-2S] ferredoxin (R12423, EC 2.8.1.8). Catalysed by lipoyl synthase: 110661501, 110666627, 110668248.
Step 3: From the substrate of step 1: Octanoyl-[acp] => [Glycine cleavage system H]-N6-octanoyl-L-lysine. Octanoyl-[acp] + Glycine cleavage system H <=> [Glycine cleavage system H]-N6-octanoyl-L-lysine + Acyl-carrier protein (R12428, EC 2.3.1.181). Catalysed by lipoyl(octanoyl) transferase: 110653924, 110671175; lipoyl(octanoyl) transferase 2: 110661251, 110661298, 110661991.
Step 4: [Glycine cleavage system H]-N6-octanoyl-L-lysine => Dihydrolipoylprotein. [Glycine cleavage system H]-N6-octanoyl-L-lysine + [Fe-S] cluster scaffold protein carrying a [4Fe-4S]2+ cluster + 2 S-Adenosyl-L-methionine + 2 Reduced [2Fe-2S] ferredoxin + 8 H+ <=> Dihydrolipoylprotein + [Fe-S] cluster scaffold protein + 2 Hydrogen sulfide + 4 Fe2+ + 2 L-Methionine + 2 5'-Deoxyadenosine + 2 Oxidized [2Fe-2S] ferredoxin (R12424, EC 2.8.1.8). Catalysed by lipoyl synthase: 110661501, 110666627, 110668248.

Reaction sequence 15:
Step 1: L-Glutamate => gamma-L-Glutamyl-L-cysteine. ATP + L-Glutamate + L-Cysteine <=> ADP + Orthophosphate + gamma-L-Glutamyl-L-cysteine (R00894, EC 6.3.2.2). Catalysed by glutamate---cysteine ligase: 110656058, 110658520.
Step 2: gamma-L-Glutamyl-L-cysteine => Glutathione. ATP + gamma-L-Glutamyl-L-cysteine + Glycine <=> ADP + Orthophosphate + Glutathione (R00497, EC 6.3.2.3). Catalysed by glutathione synthase: 110658024, 110667477.

Reaction sequence 16:
Step 1: Homogentisate + all-trans-Nonaprenyl diphosphate => 2-Methyl-6-solanyl-1,4-benzoquinol. Homogentisate + all-trans-Nonaprenyl diphosphate <=> 2-Methyl-6-solanyl-1,4-benzoquinol + Diphosphate + CO2 (R08782, EC 2.5.1.117). Catalysed by homogentisate solanesyltransferase: 110649073.
Step 2: 2-Methyl-6-solanyl-1,4-benzoquinol => Plastoquinol-9. S-Adenosyl-L-methionine + 2-Methyl-6-solanyl-1,4-benzoquinol <=> S-Adenosyl-L-homocysteine + Plastoquinol-9 (R10709, EC 2.1.1.295). Catalysed by MPBQ/MSBQ methyltransferase: 110631738, 110636214, 110645645.

Reaction sequence 17 (genes listed for only part of it):
Step 1: Malonyl-[acyl-carrier protein] => Malonyl-[acp] methyl ester. Reaction R09543. No gene is listed for this step.
Step 2: Malonyl-[acp] methyl ester => 3-Ketoglutaryl-[acp] methyl ester. Malonyl-[acp] methyl ester + Malonyl-[acyl-carrier protein] <=> 3-Ketoglutaryl-[acp] methyl ester + CO2 + Acyl-carrier protein (R10115, EC 2.3.1.179). Catalysed by 3-oxoacyl-[acyl-carrier-protein] synthase II: 110634280, 110637077, 110642133, 110651308, 110652129, 110658951, 110661824, 110663817, 110665205.
Step 3: 3-Ketoglutaryl-[acp] methyl ester => 3-Hydroxyglutaryl-[acp] methyl ester. 3-Ketoglutaryl-[acp] methyl ester + NADPH + H+ <=> 3-Hydroxyglutaryl-[acp] methyl ester + NADP+ (R10116, EC 1.1.1.100). Catalysed by 3-oxoacyl-[acyl-carrier protein] reductase: 110640498, 110652392, 110659102, 110659103, 110660150.
Step 4: 3-Hydroxyglutaryl-[acp] methyl ester => Enoylglutaryl-[acp] methyl ester. 3-Hydroxyglutaryl-[acp] methyl ester <=> Enoylglutaryl-[acp] methyl ester + H2O (R10117, EC 4.2.1.59). Catalysed by 3-hydroxyacyl-[acyl-carrier-protein] dehydratase: 110633449, 110671620.
Step 5: Enoylglutaryl-[acp] methyl ester => Glutaryl-[acp] methyl ester. Enoylglutaryl-[acp] methyl ester + NADPH + H+ <=> Glutaryl-[acp] methyl ester + NADP+ (R10118, EC 1.3.1.10). Catalysed by enoyl-[acyl-carrier protein] reductase I: 110638202, 110640193, 110647941, 110652690, 110652921.
Step 6: Glutaryl-[acp] methyl ester => 3-Ketopimeloyl-[acp] methyl ester. Glutaryl-[acp] methyl ester + Malonyl-[acyl-carrier protein] <=> 3-Ketopimeloyl-[acp] methyl ester + CO2 + Acyl-carrier protein (R10119, EC 2.3.1.179). Catalysed by 3-oxoacyl-[acyl-carrier-protein] synthase II: 110634280, 110637077, 110642133, 110651308, 110652129, 110658951, 110661824, 110663817, 110665205.
Step 7: 3-Ketopimeloyl-[acp] methyl ester => 3-Hydroxypimeloyl-[acp] methyl ester. 3-Ketopimeloyl-[acp] methyl ester + NADPH + H+ <=> 3-Hydroxypimeloyl-[acp] methyl ester + NADP+ (R10120, EC 1.1.1.100). Catalysed by 3-oxoacyl-[acyl-carrier protein] reductase: 110640498, 110652392, 110659102, 110659103, 110660150.
Step 8: 3-Hydroxypimeloyl-[acp] methyl ester => Enoylpimeloyl-[acp] methyl ester. 3-Hydroxypimeloyl-[acp] methyl ester <=> Enoylpimeloyl-[acp] methyl ester + H2O (R10121, EC 4.2.1.59). Catalysed by 3-hydroxyacyl-[acyl-carrier-protein] dehydratase: 110633449, 110671620.
Step 9: Enoylpimeloyl-[acp] methyl ester => Pimeloyl-[acyl-carrier protein] methyl ester. Enoylpimeloyl-[acp] methyl ester + NADPH + H+ <=> Pimeloyl-[acyl-carrier protein] methyl ester + NADP+ (R10122, EC 1.3.1.10). Catalysed by enoyl-[acyl-carrier protein] reductase I: 110638202, 110640193, 110647941, 110652690, 110652921.
Step 10: Pimeloyl-[acyl-carrier protein] methyl ester => Pimeloyl-[acyl-carrier protein]. Reaction R09725. No gene is listed for this step.

Reaction sequence 18 (genes listed for only part of it):
Step 1: L-Glutamyl-tRNA(Glu) => (S)-4-Amino-5-oxopentanoate. Reaction R04109 (110645289, 110655802, 110656418), as in step 2 of reaction sequence 1.
Step 2: (S)-4-Amino-5-oxopentanoate => 5-Aminolevulinate. Reaction R02272 (110671872), as in step 3 of reaction sequence 1.
Step 3: 5-Aminolevulinate => Porphobilinogen. Reaction R00036 (110641818, 110650790), as in step 4 of reaction sequence 1.
Step 4: Porphobilinogen => Hydroxymethylbilane. Reaction R00084 (110652194), as in step 5 of reaction sequence 1.
Step 5: Hydroxymethylbilane => Uroporphyrinogen III. Reaction R03165 (110640810, 110648843), as in step 6 of reaction sequence 1.
Step 6: Uroporphyrinogen III => Coproporphyrinogen III. Reaction R03197 (110645834, 110659861, 110668078, 110669101), as in step 7 of reaction sequence 1.
Step 7: Coproporphyrinogen III => Coproporphyrin III. Coproporphyrinogen III + 3 Oxygen <=> Coproporphyrin III + 3 Hydrogen peroxide (R04178, EC 1.3.3.15). Catalysed by protoporphyrinogen/coproporphyrinogen III oxidase: 110639341, 110661712.
Step 8: Coproporphyrin III => Fe-coproporphyrin III. Fe-coproporphyrin III + 2 H+ <=> Coproporphyrin III + Fe2+ (R11329, EC 4.99.1.9). Catalysed by protoporphyrin/coproporphyrin ferrochelatase: 110637758, 110648551, 110667402.
Step 9: Fe-coproporphyrin III => Heme. Reaction R11522. No gene is listed for this step.

Reaction sequence 19 (genes listed for only part of it):
Step 1: L-Glutamyl-tRNA(Glu) => (S)-4-Amino-5-oxopentanoate. Reaction R04109 (110645289, 110655802, 110656418), as in step 2 of reaction sequence 1.
Step 2: (S)-4-Amino-5-oxopentanoate => 5-Aminolevulinate. Reaction R02272 (110671872), as in step 3 of reaction sequence 1.
Step 3: 5-Aminolevulinate => Porphobilinogen. Reaction R00036 (110641818, 110650790), as in step 4 of reaction sequence 1.
Step 4: Porphobilinogen => Hydroxymethylbilane. Reaction R00084 (110652194), as in step 5 of reaction sequence 1.
Step 5: Hydroxymethylbilane => Uroporphyrinogen III. Reaction R03165 (110640810, 110648843), as in step 6 of reaction sequence 1.
Step 6: Uroporphyrinogen III => Precorrin 2. 2 S-Adenosyl-L-methionine + Uroporphyrinogen III <=> 2 S-Adenosyl-L-homocysteine + Precorrin 2 (R03194, EC 2.1.1.107). Catalysed by uroporphyrin-III C-methyltransferase: 110647239, 110650581, 110666085.
Step 7: Precorrin 2 => Sirohydrochlorin. Reaction R03947. No gene is listed for this step.
Step 8: Sirohydrochlorin => Siroheme. Siroheme + 2 H+ <=> Fe2+ + Sirohydrochlorin (R02864, EC 4.99.1.4). Catalysed by sirohydrochlorin ferrochelatase: 110641907.

Reaction sequence 20 (genes listed for only part of it):
Step 1: 4-Hydroxybenzoate + all-trans-Polyprenyl diphosphate => 4-Hydroxy-3-polyprenylbenzoate. all-trans-Polyprenyl diphosphate + 4-Hydroxybenzoate <=> 4-Hydroxy-3-polyprenylbenzoate + Diphosphate (R05000, EC 2.5.1.39). Catalysed by 4-hydroxybenzoate polyprenyltransferase: 110650666.
Step 2: 4-Hydroxy-3-polyprenylbenzoate => 3,4-Dihydroxy-5-polyprenylbenzoate. 4-Hydroxy-3-polyprenylbenzoate + 2 Reduced [2Fe-2S] ferredoxin + Oxygen + 2 H+ <=> 3,4-Dihydroxy-5-polyprenylbenzoate + 2 Oxidized [2Fe-2S] ferredoxin + H2O (R08770, EC 1.14.15.45). Catalysed by 4-hydroxy-3-polyprenylbenzoate 5-hydroxylase / 2-methoxy-6-polyprenylphenol 4-hydroxylase: 110641348.
Step 3: 3,4-Dihydroxy-5-polyprenylbenzoate => 3-Methoxy-4-hydroxy-5-polyprenylbenzoate. 3,4-Dihydroxy-5-polyprenylbenzoate + S-Adenosyl-L-methionine <=> 3-Methoxy-4-hydroxy-5-polyprenylbenzoate + S-Adenosyl-L-homocysteine (R08771, EC 2.1.1.114). Catalysed by polyprenyldihydroxybenzoate methyltransferase / 3-demethylubiquinol 3-O-methyltransferase: 110649540.
Step 4: 3-Methoxy-4-hydroxy-5-polyprenylbenzoate => 2-Polyprenyl-6-methoxyphenol. 3-Methoxy-4-hydroxy-5-polyprenylbenzoate <=> 2-Polyprenyl-6-methoxyphenol + CO2 (R08772, EC 4.1.1.130). Catalysed by 4-hydroxy-3-methoxy-5-polyprenylbenzoate decarboxylase: 110634777.
Step 5: 2-Polyprenyl-6-methoxyphenol => 2-Methoxy-6-all-trans-polyprenyl-1,4-benzoquinol. 2-Polyprenyl-6-methoxyphenol + 2 Reduced [2Fe-2S] ferredoxin + Oxygen + 2 H+ <=> 2-Methoxy-6-all-trans-polyprenyl-1,4-benzoquinol + 2 Oxidized [2Fe-2S] ferredoxin + H2O (R13426, EC 1.14.15.46). Catalysed by 4-hydroxy-3-polyprenylbenzoate 5-hydroxylase / 2-methoxy-6-polyprenylphenol 4-hydroxylase: 110641348.
Step 6: 2-Methoxy-6-all-trans-polyprenyl-1,4-benzoquinol => 5-Methoxy-2-methyl-3-(all-trans-polyprenyl)benzene-1,4-diol. S-Adenosyl-L-methionine + 2-Methoxy-6-all-trans-polyprenyl-1,4-benzoquinol <=> S-Adenosyl-L-homocysteine + 5-Methoxy-2-methyl-3-(all-trans-polyprenyl)benzene-1,4-diol (R09737, EC 2.1.1.201). Catalysed by 2-methoxy-6-polyprenyl-1,4-benzoquinol methylase: 110664978.
Step 7: 5-Methoxy-2-methyl-3-(all-trans-polyprenyl)benzene-1,4-diol => 2-Polyprenyl-3-methyl-6-methoxy-1,4-benzoquinone. Reaction R13456. No gene is listed for this step.
Step 8: 2-Polyprenyl-3-methyl-6-methoxy-1,4-benzoquinone => 2-Polyprenyl-3-methyl-5-hydroxy-6-methoxy-1,4-benzoquinone. Reaction R13408. No gene is listed for this step.
Step 9: 2-Polyprenyl-3-methyl-5-hydroxy-6-methoxy-1,4-benzoquinone => Ubiquinone. 2-Polyprenyl-3-methyl-5-hydroxy-6-methoxy-1,4-benzoquinone + S-Adenosyl-L-methionine <=> Ubiquinone + S-Adenosyl-L-homocysteine (R08781, EC 2.1.1.64). Catalysed by polyprenyldihydroxybenzoate methyltransferase / 3-demethylubiquinol 3-O-methyltransferase: 110649540.

Reaction sequence 21 (genes listed for only part of it):
Step 1: D-Glucose 1-phosphate => UDP-glucose. UTP + D-Glucose 1-phosphate <=> Diphosphate + UDP-glucose (R00289, EC 2.7.7.9). Catalysed by UTP--glucose-1-phosphate uridylyltransferase: 110637178, 110637615, 110658155.
Step 2: UDP-glucose => UDP-glucuronate. UDP-glucose + H2O + 2 NAD+ <=> UDP-glucuronate + 2 NADH + 2 H+ (R00286, EC 1.1.1.22). Catalysed by UDPglucose 6-dehydrogenase: 110635347, 110636249, 110656940, 110657719, 110659354, 110663391.
Step 3: UDP-glucuronate => beta-D-Glucuronoside. Reaction R01383. No gene is listed for this step.
Step 4: beta-D-Glucuronoside => D-Glucuronate. Reaction R01478. No gene is listed for this step.
Step 5: D-Glucuronate => L-Gulonate. L-Gulonate + NADP+ <=> D-Glucuronate + NADPH + H+ (R01481, EC 1.1.1.2). Catalysed by alcohol dehydrogenase (NADP+): 110656657, 110656658, 110656660, 110658264, 110658289, 110659157, 110662415, 110662448, 110662449, 110662450, 110664464.
Step 6: L-Gulonate => L-Gulono-1,4-lactone. Reaction R02933. No gene is listed for this step.
Step 7: L-Gulono-1,4-lactone => Ascorbate. L-Gulono-1,4-lactone + Oxygen <=> L-xylo-Hexulonolactone + Hydrogen peroxide (R03184, EC 1.1.3.8). Catalysed by L-gulonolactone oxidase: 110661050, 110667924, 110672771. Then: Ascorbate <=> L-xylo-Hexulonolactone (R00647). Non-enzymatic. Alternatively: L-Gulono-1,4-lactone + Oxygen <=> Ascorbate + Hydrogen peroxide (R10053, EC 1.1.3.8). Catalysed by L-gulonolactone oxidase: 110661050, 110667924, 110672771.

Reaction sequence 22 (genes listed for only part of it):
Step 1: L-Valine <=> 3-Methyl-2-oxobutanoic acid. L-Valine + 2-Oxoglutarate <=> 3-Methyl-2-oxobutanoic acid + L-Glutamate (R01214, EC 2.6.1.42). Catalysed by branched-chain amino acid aminotransferase: 110635350, 110644906, 110652695, 110661780, 110669764, 110669806, 110673622.
Step 2: 3-Methyl-2-oxobutanoic acid => 2-Dehydropantoate. 5,10-Methylenetetrahydrofolate + 3-Methyl-2-oxobutanoic acid + H2O <=> Tetrahydrofolate + 2-Dehydropantoate (R01226, EC 2.1.2.11). Catalysed by 3-methyl-2-oxobutanoate hydroxymethyltransferase: 110638031.
Step 3: 2-Dehydropantoate => (R)-Pantoate. Reaction R02472. No gene is listed for this step.
Step 4: New starting compound: L-Aspartate => beta-Alanine. Reaction R00489. No gene is listed for this step.
Step 5: (R)-Pantoate + beta-Alanine => Pantothenate. ATP + (R)-Pantoate + beta-Alanine <=> AMP + Diphosphate + Pantothenate (R02473, EC 6.3.2.1). Catalysed by pantoate--beta-alanine ligase: 110633353.

Reaction sequence 23 (genes listed for only part of it):
Step 1: Tetrahydrofolate => 5,10-Methylenetetrahydrofolate. 5,10-Methylenetetrahydrofolate + Glycine + H2O <=> Tetrahydrofolate + L-Serine (R00945, EC 2.1.2.1). Catalysed by glycine hydroxymethyltransferase: 110634555, 110634818, 110644800, 110645039, 110645242, 110647231, 110655811, 110658736, 110671650, 110671651.
Step 2: 5,10-Methylenetetrahydrofolate <=> 5,10-Methenyltetrahydrofolate. Reaction R01220. No gene is listed for this step.
Step 3: 5,10-Methenyltetrahydrofolate <=> 10-Formyltetrahydrofolate. Reaction R01655. No gene is listed for this step.
Step 4: 10-Formyltetrahydrofolate => Tetrahydrofolate. Tetrahydrofolate + Formate + ATP <=> ADP + Orthophosphate + 10-Formyltetrahydrofolate (R00943, EC 6.3.4.3). Catalysed by formate--tetrahydrofolate ligase: 110634750.

Further reactions:
- 2-Oxo-3-hydroxy-4-phosphobutanoate <=> O-Phospho-4-hydroxy-L-threonine. O-Phospho-4-hydroxy-L-threonine + 2-Oxoglutarate <=> 2-Oxo-3-hydroxy-4-phosphobutanoate + L-Glutamate (R05085, EC 2.6.1.52). Catalysed by phosphoserine aminotransferase: 110638711, 110660570.
- Pyridoxine phosphate => Pyridoxal phosphate. Pyridoxine phosphate + Oxygen <=> Hydrogen peroxide + Pyridoxal phosphate (R00278, EC 1.4.3.5). Catalysed by pyridoxamine 5'-phosphate oxidase: 110663753.
- L-Glutamine => Carbamoyl phosphate. 2 ATP + L-Glutamine + HCO3- + H2O <=> 2 ADP + Orthophosphate + L-Glutamate + Carbamoyl phosphate (R00575, EC 6.3.5.5). Catalysed by carbamoyl-phosphate synthase large subunit: 110667348; carbamoyl-phosphate synthase small subunit: 110668841, 110673561.
- Carbamoyl phosphate => N-Carbamoyl-L-aspartate. Carbamoyl phosphate + L-Aspartate <=> Orthophosphate + N-Carbamoyl-L-aspartate (R01397, EC 2.1.3.2). Catalysed by aspartate carbamoyltransferase catalytic subunit: 110637194, 110673401.
- N-Carbamoyl-L-aspartate => (S)-Dihydroorotate. (S)-Dihydroorotate + H2O <=> N-Carbamoyl-L-aspartate (R01993, EC 3.5.2.3). Catalysed by dihydroorotase: 110670252.
- (S)-Dihydroorotate => Orotate. (S)-Dihydroorotate + Quinone <=> Orotate + Hydroquinone (R01868, EC 1.3.5.2). Catalysed by dihydroorotate dehydrogenase: 110638284, 110655535, 110655536.
- Orotate + 5-Phospho-alpha-D-ribose 1-diphosphate => Orotidine 5'-phosphate. Orotidine 5'-phosphate + Diphosphate <=> Orotate + 5-Phospho-alpha-D-ribose 1-diphosphate (R01870, EC 2.4.2.10). Catalysed by uridine monophosphate synthetase: 110666496, 110666551.
- Orotidine 5'-phosphate => UMP. Orotidine 5'-phosphate <=> UMP + CO2 (R00965, EC 4.1.1.23). Catalysed by uridine monophosphate synthetase: 110666496, 110666551.
- 3-Aminopropanal => beta-Alanine. 3-Aminopropanal + NAD+ + H2O <=> beta-Alanine + NADH + H+ (R00904, EC 1.2.1.3). Catalysed by aldehyde dehydrogenase (NAD+): 110633798, 110635343, 110637649, 110639005, 110640566, 110655352, 110660465, 110668501.
- 8-Amino-7-(carboxyamino)nonanoate => Dethiobiotin. 8-Amino-7-(carboxyamino)nonanoate + ATP <=> Dethiobiotin + ADP + Orthophosphate (R12934, EC 6.3.3.3). Catalysed by bifunctional dethiobiotin synthetase / spermidine---8-amino-7-oxononanoate transaminase: 110661201.
- D-Ribose 5-phosphate + D-Glyceraldehyde 3-phosphate + L-Glutamine => Pyridoxal phosphate. D-Ribose 5-phosphate + D-Glyceraldehyde 3-phosphate + L-Glutamine <=> Pyridoxal phosphate + L-Glutamate + 3 H2O + Orthophosphate (R10089, EC 4.3.3.6). Catalysed by pyridoxal 5'-phosphate synthase pdxS subunit: 110632009, 110634814, 110636500, 110645311, 110645679, 110651713, 110654538, 110662115; pyridoxal 5'-phosphate synthase pdxT subunit: 110638844.
- Chorismate => 4-Amino-4-deoxychorismate. Chorismate + L-Glutamine <=> 4-Amino-4-deoxychorismate + L-Glutamate (R01716, EC 2.6.1.85). Catalysed by para-aminobenzoate synthetase: 110646112, 110659463.
- 4-Amino-4-deoxychorismate => 4-Aminobenzoate. 4-Amino-4-deoxychorismate <=> 4-Aminobenzoate + Pyruvate (R05553, EC 4.1.3.38). Catalysed by 4-amino-4-deoxychorismate lyase: 110642730, 110644144, 110655318.
- Phylloquinone => Phylloquinol. Phylloquinone + NADH + H+ <=> Phylloquinol + NAD+ (R03816, EC 1.6.5.2). Catalysed by NAD(P)H dehydrogenase (quinone): 110643143, 110644484, 110651279, 110654941, 110664544, 110666362, 110667913, 110669961.
- Heme => Heme O. Heme + H2O + trans,trans-Farnesyl diphosphate <=> Heme O + Diphosphate (R07411, EC 2.5.1.141). Catalysed by heme o synthase: 110641942, 110665231, 110670177.
- Heme O => Heme A. Heme O + H2O + 2 Acceptor <=> Heme A + 2 Reduced acceptor (R07412, EC 1.17.99.9). Catalysed by heme a synthase: 110654129.
- GTP => 7,8-Dihydroneopterin 3'-triphosphate. GTP + H2O <=> 7,8-Dihydroneopterin 3'-triphosphate + Formate (R00424, EC 3.5.4.16). Catalysed by GTP cyclohydrolase IA: 110646234, 110648891.
- 4-Methyl-5-(2-phosphooxyethyl)thiazole + 4-Amino-5-hydroxymethyl-2-methylpyrimidine diphosphate => Thiamin monophosphate. 4-Amino-5-hydroxymethyl-2-methylpyrimidine diphosphate + 4-Methyl-5-(2-phosphooxyethyl)thiazole <=> Diphosphate + Thiamin monophosphate (R03223, EC 2.5.1.3). Catalysed by hydroxymethylpyrimidine kinase / phosphomethylpyrimidine kinase / thiamine-phosphate diphosphorylase: 110648899.
- Menaquinone => Menaquinol. Menaquinone + H+ + NADH <=> Menaquinol + NAD+ (R02964, EC 1.6.5.2). Catalysed by NAD(P)H dehydrogenase (quinone): 110643143, 110644484, 110651279, 110654941, 110664544, 110666362, 110667913, 110669961.
- NAD+ => NADP+. ATP + NAD+ <=> ADP + NADP+ (R00104, EC 2.7.1.23). Catalysed by NAD+ kinase: 110632628, 110641209, 110648328, 110654329, 110666677, 110667378.
- Dihydrofolate <=> Folate. Dihydrofolate + NAD+ <=> Folate + NADH + H+ (R02235, EC 1.5.1.3). Catalysed by dihydrofolate reductase / thymidylate synthase: 110645146, 110648723, 110651614, 110658623.
- Folate => Tetrahydrofolate. Tetrahydrofolate + 2 NAD+ <=> Folate + 2 NADH + 2 H+ (R00937, EC 1.5.1.3). Catalysed by dihydrofolate reductase / thymidylate synthase: 110645146, 110648723, 110651614, 110658623.
- Tetrahydrofolate <=> THF-L-glutamate. ATP + Tetrahydrofolate + L-Glutamate <=> ADP + Orthophosphate + THF-L-glutamate (R00942, EC 6.3.2.17). Catalysed by folylpolyglutamate synthase: 110650878, 110653481, 110670076.
- Folate => Tetrahydrofolate. Tetrahydrofolate + 2 NADP+ <=> Folate + 2 NADPH + 2 H+ (R00940, EC 1.5.1.3). Catalysed by dihydrofolate reductase / thymidylate synthase: 110645146, 110648723, 110651614, 110658623.
- Dihydrofolate <=> Folate. Dihydrofolate + NADP+ <=> Folate + NADPH + H+ (R02236, EC 1.5.1.3). Catalysed by dihydrofolate reductase / thymidylate synthase: 110645146, 110648723, 110651614, 110658623.
- UDP-glucuronate <=> UDP-D-galacturonate (R01385, EC 5.1.3.6). Catalysed by UDP-glucuronate 4-epimerase: 110645042, 110655634, 110656223, 110657114, 110669646, 110670209, 110671659, 110672878, 110672883.
- D-Galacturonate => L-Galactonate. L-Galactonate + NADP+ <=> D-Galacturonate + NADPH + H+ (R07676, EC 1.1.1.365). Catalysed by D-galacturonate reductase: 110634149.
- 4-Amino-5-hydroxymethyl-2-methylpyrimidine => 4-Amino-2-methyl-5-(phosphooxymethyl)pyrimidine. ATP + 4-Amino-5-hydroxymethyl-2-methylpyrimidine <=> ADP + 4-Amino-2-methyl-5-(phosphooxymethyl)pyrimidine (R03471, EC 2.7.1.49). Catalysed by hydroxymethylpyrimidine kinase / phosphomethylpyrimidine kinase / thiamine-phosphate diphosphorylase: 110648899.
- 5-(2-Hydroxyethyl)-4-methylthiazole => 4-Methyl-5-(2-phosphooxyethyl)thiazole. ATP + 5-(2-Hydroxyethyl)-4-methylthiazole <=> ADP + 4-Methyl-5-(2-phosphooxyethyl)thiazole (R04448, EC 2.7.1.50). Catalysed by hydroxyethylthiazole kinase: 110662149.
- Enzyme N6-(dihydrolipoyl)lysine <=> Enzyme N6-(lipoyl)lysine. Enzyme N6-(dihydrolipoyl)lysine + NAD+ <=> Enzyme N6-(lipoyl)lysine + NADH + H+ (R07618, EC 1.8.1.4). Catalysed by dihydrolipoyl dehydrogenase: 110632966, 110633025, 110633099, 110637222.
- Pyridoxal <=> Pyridoxal phosphate. Pyridoxal phosphate + H2O <=> Pyridoxal + Orthophosphate (R00173, EC 3.1.3.74). Catalysed by pyridoxal phosphate phosphatase PHOSPHO2: 110639055, 110647010, 110647175, 110659280.
- Pyridoxal <=> Pyridoxal phosphate. ATP + Pyridoxal <=> ADP + Pyridoxal phosphate (R00174, EC 2.7.1.35). Catalysed by pyridoxine kinase: 110645380, 110647661.
- L-Methionine => S-Adenosyl-L-methionine. Orthophosphate + Diphosphate + S-Adenosyl-L-methionine <=> ATP + L-Methionine + H2O (R00177, EC 2.5.1.6). Catalysed by S-adenosylmethionine synthetase: 110634078, 110644721, 110653405, 110661411, 110661736, 110663150, 110666244.
- Nicotinate => Nicotinate D-ribonucleotide. Nicotinate D-ribonucleotide + Diphosphate + ADP + Orthophosphate <=> Nicotinate + 5-Phospho-alpha-D-ribose 1-diphosphate + ATP + H2O + H+ (R01724, EC 6.3.4.21). Catalysed by nicotinate phosphoribosyltransferase: 110646312.
- Pyridoxine <=> Pyridoxine phosphate. ATP + Pyridoxine <=> ADP + Pyridoxine phosphate (R01909, EC 2.7.1.35). Catalysed by pyridoxine kinase: 110645380, 110647661.
- Pyridoxine <=> Pyridoxine phosphate. Pyridoxine + Orthophosphate <=> Pyridoxine phosphate + H2O (R01911, EC 3.1.3.74). Catalysed by pyridoxal phosphate phosphatase PHOSPHO2: 110639055, 110647010, 110647175, 110659280.
- 3-(4-Hydroxyphenyl)pyruvate => Homogentisate. 3-(4-Hydroxyphenyl)pyruvate + Oxygen <=> Homogentisate + CO2 (R02521, EC 1.13.11.27). Catalysed by 4-hydroxyphenylpyruvate dioxygenase: 110663468.
- L-Cysteine => [Enzyme]-S-sulfanylcysteine. [Enzyme]-cysteine + L-Cysteine <=> [Enzyme]-S-sulfanylcysteine + L-Alanine (R07460, EC 2.8.1.7). Catalysed by cysteine desulfurase: 110642005, 110659786.
- Retinol <=> Retinal. Retinol + NADP+ <=> Retinal + NADPH + H+ (R08379, EC 1.1.1.300). Catalysed by retinol dehydrogenase 12: 110672874.
- THF-polyglutamate <=> THF-polyglutamate. ATP + THF-polyglutamate(n) + L-Glutamate <=> ADP + Orthophosphate + THF-polyglutamate(n+1) (R04241, EC 6.3.2.17). Catalysed by folylpolyglutamate synthase: 110650878, 110653481, 110670076.
- THF-polyglutamate => Tetrahydrofolate. THF-polyglutamate + (n-1) H2O <=> Tetrahydrofolate + (n-1) L-Glutamate (R04242, EC 3.4.19.9). Catalysed by gamma-glutamyl hydrolase: 110650012.

Name of this pathway: Biosynthesis of cofactors - Hevea brasiliensis (rubber tree)
KEGG pathway hbr01240

Modules complete in this genome:
- Tocopherol/tocotorienol biosynthesis, homogentisate + phytyl/geranylgeranyl-PP => tocopherol/tocotorienol (M00112)
- Riboflavin biosynthesis, plants and bacteria, GTP => riboflavin/FMN/FAD (M00125)
- Tetrahydrofolate biosynthesis, GTP => THF (M00126)
- Adenine ribonucleotide biosynthesis, IMP => ADP,ATP (M00049)
- Pyrimidine ribonucleotide biosynthesis, UMP => UDP/UTP,CDP/CTP (M00052)
- Ascorbate biosynthesis, plants, fructose-6P => ascorbate (M00114)
- NAD biosynthesis, aspartate => quinolinate => NAD (M00115)
- Glutathione biosynthesis, glutamate => glutathione (M00118)
- Coenzyme A biosynthesis, pantothenate => CoA (M00120)
- Heme biosynthesis, plants and bacteria, glutamate => heme (M00121)
- Biotin biosynthesis, pimeloyl-ACP/CoA => biotin (M00123)
- Lipoic acid biosynthesis, plants and bacteria, octanoyl-ACP => dihydrolipoyl-E2/H (M00881)
- Lipoic acid biosynthesis, eukaryotes, octanoyl-ACP => dihydrolipoyl-H (M00882)
- Molybdenum cofactor biosynthesis, GTP => molybdenum cofactor (M00880)
- Phylloquinone biosynthesis, chorismate (+ phytyl-PP) => phylloquinol (M00932)
- Plastoquinone biosynthesis, homogentisate + solanesyl-PP => plastoquinol (M00933)
- Pyridoxal phosphate biosynthesis, R5P + glyceraldehyde-3P + glutamine => pyridoxal-P (M00916)
- Thiamine biosynthesis, plants, AIR (+ NAD+) => TMP/thiamine/TPP (M00897)
